# Biosynthesis of nucleotide sugars - Amphibacillus xylanus
KEGG pathway axl01250
Organism: Amphibacillus xylanus (Prokaryotes > Bacteria > Bacilli > Amphibacillus)
Projected from a reference pathway through KEGG orthologs, so not all of it need apply to this organism.
Class: Pathway map

[UDP-MurNAc biosynthesis, Fru-6P => UDP-MurNAc (module M00995, complete in this genome)]
1) D-Fructose 6-phosphate => D-Glucosamine 6-phosphate. L-Glutamine + D-Fructose 6-phosphate <=> L-Glutamate + D-Glucosamine 6-phosphate (R00768, EC 2.6.1.16). Catalysed by glutamine---fructose-6-phosphate transaminase (isomerizing): glmS (AXY_04410).
2) D-Glucosamine 6-phosphate => alpha-D-Glucosamine 1-phosphate. alpha-D-Glucosamine 1-phosphate <=> D-Glucosamine 6-phosphate (R02060, EC 5.4.2.10). Catalysed by phosphoglucosamine mutase: glmM (AXY_02400).
3) alpha-D-Glucosamine 1-phosphate => N-Acetyl-alpha-D-glucosamine 1-phosphate. Acetyl-CoA + alpha-D-Glucosamine 1-phosphate <=> CoA + N-Acetyl-alpha-D-glucosamine 1-phosphate (R05332, EC 2.3.1.157). Catalysed by bifunctional UDP-N-acetylglucosamine pyrophosphorylase / glucosamine-1-phosphate N-acetyltransferase: glmU (AXY_00530).
4) N-Acetyl-alpha-D-glucosamine 1-phosphate => UDP-N-acetyl-alpha-D-glucosamine. UTP + N-Acetyl-alpha-D-glucosamine 1-phosphate <=> Diphosphate + UDP-N-acetyl-alpha-D-glucosamine (R00416, EC 2.7.7.23). Catalysed by bifunctional UDP-N-acetylglucosamine pyrophosphorylase / glucosamine-1-phosphate N-acetyltransferase: glmU.
5) UDP-N-acetyl-alpha-D-glucosamine => UDP-N-acetyl-3-(1-carboxyvinyl)-D-glucosamine. Phosphoenolpyruvate + UDP-N-acetyl-alpha-D-glucosamine <=> UDP-N-acetyl-3-(1-carboxyvinyl)-D-glucosamine + Orthophosphate (R00660, EC 2.5.1.7). Catalysed by UDP-N-acetylglucosamine 1-carboxyvinyltransferase: murA (AXY_20460), murA (AXY_20640).
6) UDP-N-acetyl-3-(1-carboxyvinyl)-D-glucosamine => UDP-N-acetylmuramate. UDP-N-acetylmuramate + NAD+ <=> UDP-N-acetyl-3-(1-carboxyvinyl)-D-glucosamine + NADH + H+ (R03191, EC 1.3.1.98). Catalysed by UDP-N-acetylmuramate dehydrogenase: murB (AXY_03150). Alternatively: UDP-N-acetylmuramate + NADP+ <=> UDP-N-acetyl-3-(1-carboxyvinyl)-D-glucosamine + NADPH + H+ (R03192, EC 1.3.1.98). Catalysed by UDP-N-acetylmuramate dehydrogenase: murB.

[UDP-Glc biosynthesis, Glc => UDP-Glc (module M00549, complete in this genome)]
1) alpha-D-Glucose => alpha-D-Glucose 6-phosphate. ATP + alpha-D-Glucose <=> ADP + alpha-D-Glucose 6-phosphate (R01786, EC 2.7.1.2). Catalysed by glucokinase: glcK (AXY_11420).
2) alpha-D-Glucose 6-phosphate => D-Glucose 1-phosphate. D-Glucose 1-phosphate <=> alpha-D-Glucose 6-phosphate (R00959, EC 5.4.2.2). Catalysed by phosphoglucomutase: pgm (AXY_19330).
3) D-Glucose 1-phosphate => UDP-glucose. UTP + D-Glucose 1-phosphate <=> Diphosphate + UDP-glucose (R00289, EC 2.7.7.9). Catalysed by UTP--glucose-1-phosphate uridylyltransferase: gtaB (AXY_20100).

[UDP-Gal biosynthesis, Gal => UDP-Gal (module M00554, complete in this genome)]
1) alpha-D-Galactose => alpha-D-Galactose 1-phosphate. ATP + alpha-D-Galactose <=> ADP + alpha-D-Galactose 1-phosphate (R01092, EC 2.7.1.6). Catalysed by galactokinase: galK (AXY_21230).
2) alpha-D-Galactose 1-phosphate => UDP-alpha-D-galactose. UDP-glucose + alpha-D-Galactose 1-phosphate <=> D-Glucose 1-phosphate + UDP-alpha-D-galactose (R00955, EC 2.7.7.12). Catalysed by UDPglucose--hexose-1-phosphate uridylyltransferase: galT (AXY_21250).

[UDP-GlcA/GalA biosynthesis, UDP-Glc => UDP-GlcA => UDP-GalA (module M00999, complete in this genome)]
1) UDP-glucose => UDP-glucuronate. UDP-glucose + H2O + 2 NAD+ <=> UDP-glucuronate + 2 NADH + 2 H+ (R00286, EC 1.1.1.22). Catalysed by UDPglucose 6-dehydrogenase: ugd (AXY_19740), ugd (AXY_19870).
2) UDP-glucuronate <=> UDP-D-galacturonate (R01385, EC 5.1.3.6). Catalysed by UDP-glucuronate 4-epimerase: AXY_19990.

[UDP-Galf biosynthesis, UDP-Glc => UDP-Galf (module M01004, complete in this genome)]
1) UDP-glucose <=> UDP-alpha-D-galactose (R00291, EC 5.1.3.2). Catalysed by UDP-glucose 4-epimerase: galE (AXY_21240).
2) UDP-alpha-D-galactose <=> UDP-alpha-D-galactofuranose (R00505, EC 5.4.99.9). Catalysed by UDP-galactopyranose mutase: glf (AXY_22910).

[Further reactions]
  UDP-N-acetyl-alpha-D-glucosamine => UDP-2-acetamido-4-dehydro-2,6-dideoxyglucose. UDP-N-acetyl-alpha-D-glucosamine <=> UDP-2-acetamido-4-dehydro-2,6-dideoxyglucose + H2O (R10266, EC 4.2.1.135). Catalysed by UDP-N-acetylglucosamine 4,6-dehydratase: AXY_20090.
  UDP-N-acetyl-2-amino-2-deoxy-D-glucuronate => UDP-2-acetamido-2-deoxy-alpha-D-ribo-hex-3-uluronate. UDP-N-acetyl-2-amino-2-deoxy-D-glucuronate + NAD+ <=> UDP-2-acetamido-2-deoxy-alpha-D-ribo-hex-3-uluronate + NADH + H+ (R10140, EC 1.1.1.335). Catalysed by UDP-N-acetyl-2-amino-2-deoxyglucuronate dehydrogenase: AXY_03830.
  D-Fructose 6-phosphate <=> D-Mannose 6-phosphate. D-Mannose 6-phosphate <=> D-Fructose 6-phosphate (R00772, EC 5.3.1.8). Catalysed by mannose-6-phosphate isomerase: pmi (AXY_21860), pmi (AXY_22540).
  UDP-N-acetyl-alpha-D-glucosamine <=> UDP-N-acetyl-D-mannosamine (R00420, EC 5.1.3.14). Catalysed by UDP-N-acetylglucosamine 2-epimerase (non-hydrolysing): mnaA (AXY_20190), mnaA (AXY_23320).
  alpha-D-Glucose 6-phosphate <=> D-Fructose 6-phosphate (R13199, EC 5.3.1.9). Catalysed by glucose-6-phosphate isomerase: pgi (AXY_08540).
  UDP-L-arabinose <=> UDP-L-arabinofuranose (R09009, EC 5.4.99.9). Catalysed by UDP-galactopyranose mutase: glf.
  D-Fructose => D-Fructose 6-phosphate. ATP + D-Fructose <=> ADP + D-Fructose 6-phosphate (R00760, EC 2.7.1.4). Catalysed by fructokinase: scrK (AXY_22630).

[Modules complete in this genome]
  UDP-Glc biosynthesis, Glc => UDP-Glc (M00549)
  UDP-Gal biosynthesis, Gal => UDP-Gal (M00554)
  UDP-GlcNAc biosynthesis, prokaryotes, Fru-6P => UDP-GlcNAc (M00909)
  UDP-MurNAc biosynthesis, Fru-6P => UDP-MurNAc (M00995)
  UDP-GlcA/GalA biosynthesis, UDP-Glc => UDP-GlcA => UDP-GalA (M00999)
  UDP-Galf biosynthesis, UDP-Glc => UDP-Galf (M01004)
